Methionine and cysteine metabolism in Bacteroides fragilis HMW 610
Subsystem of AGORA2 Bacteroides fragilis HMW 610, a genome-scale metabolic model of Bacteroides fragilis HMW 610, version 2.01. It holds 19 reactions and 34 genes.

reaction | equation | compartment | EC | gene rule | PMID
AHC: Adenosylhomocysteinase | S-Adenosyl-L-homocysteine + Water ⇌ Adenosine + L-homocysteine | cytosol | 3.3.1.1 | (HMPREF1203_RS03050 or WP_005781763.1) or (WP_005808014.1 or HMPREF1203_RS14130) | -
AHSERL3: O-Acetyl-L-homoserine acetate-lyase | O-Acetyl-L-homoserine + Reduced thioredoxin + thiosulfate(2-) ⇌ Acetate + proton + L-homocysteine + Sulfite + Oxidized thioredoxin | cytosol | 2.5.1.49 | HMPREF1203_RS08130 or WP_005810082.1 or HMPREF1203_RS14065 or HMPREF1203_RS09535 | -
CYSS3r: cysteine synthase (Thiosulfate) | O-Acetyl-L-serine + Reduced thioredoxin + thiosulfate(2-) ⇌ Acetate + L-cysteine + proton + Sulfite + Oxidized thioredoxin | cytosol | 2.5.1.47 | HMPREF1203_RS14550 or HMPREF1203_RS00740 | -
CYSDS: Cysteine Desulfhydrase | L-cysteine + Water → Hydrogen sulfide + Ammonium + Pyruvate | cytosol | 4.4.1.1 | HMPREF1203_RS20210 or HMPREF1203_RS08125 or WP_005810085.1 or WP_005805945.1 | -
AHSERL2: O-acetylhomoserine (thiol)-lyase | O-Acetyl-L-homoserine + Hydrogen sulfide → Acetate + proton + L-homocysteine | cytosol | 2.5.1.49 | 1073386.3.1794.peg or 1073386.3.2809.peg or 1073386.3.3113.peg | -
CYSTS: Cystathionine Beta-Synthase | L-homocysteine + L-serine → L-cystathionine + Water | cytosol | 4.2.1.22 | 1073386.3.1685_5.peg or 1073386.3.4735_5.peg | -
CYSTL: cystathionine b-lyase | L-cystathionine + Water → L-homocysteine + Ammonium + Pyruvate | cytosol | 4.4.1.8 | 1073386.3.3114_18.peg | -
METS: Methionine Synthase | 5-Methyltetrahydrofolate + L-homocysteine → proton + L-methionine + 5,6,7,8-Tetrahydrofolate | cytosol | 2.1.1.13 | 1073386.3.1332.peg or 1073386.3.1406.peg | -
METAT: Methionine Adenosyltransferase | ATP + Water + L-methionine → S-Adenosyl-L-methionine + hydrogenphosphate + Diphosphate | cytosol | 2.5.1.6 | HMPREF1203_RS01005 or HMPREF1203_RS10605 | -
AMTH3A3CPT: S-adenosyl-L-methionine:S-adenosyl-L-methionine 3-amino-3-carboxypropyltransferase | 3 S-Adenosyl-L-methionine ⇌ 3 5-Methylthioadenosine + 4 proton + Nicotianamine | cytosol | - | HMPREF1203_RS00740 or HMPREF1203_RS14550 | -
METSOXR1r: L-methionine-S-oxide reductase, reversible | L-Methionine Sulfoxide + Reduced thioredoxin ⇌ Water + L-methionine + Oxidized thioredoxin | cytosol | 1.8.4.13, 1.8.4.14 | HMPREF1203_RS13920 | -
MTHPTGHM: 5 methyltetrahydropteroyltriglutamate homocysteine S methyltransferase | 5 Methyltetrahydropteroyltri L glutamate + L-homocysteine → L-methionine + Tetrahydropteroyltri L glutamate | cytosol | 2.1.1.14 | 1073386.3.887_20.peg | -
SLBSL: 3-sulfolactate bisulfite-lyase | 3-Sulfolactate ⇌ proton + Pyruvate + Sulfite | cytosol | - | HMPREF1203_RS09770 or WP_005809538.1 | -
CYSS: cysteine synthase | O-Acetyl-L-serine + Hydrogen sulfide → Acetate + L-cysteine + proton | cytosol | 2.5.1.47 | 1073386.3.1685_5.peg or 1073386.3.4735_5.peg | -
SHSL2: O-succinylhomoserine lyase (H2S), irreversible | Hydrogen sulfide + O-Succinyl-L-homoserine → proton + L-homocysteine + Succinate | cytosol | 4.2.99.9 | HMPREF1203_RS08130 or HMPREF1203_RS09535 or HMPREF1203_RS14065 | -
AHCYSNS_r: S-adenosylhomocysteine nucleosidase reversible | S-Adenosyl-L-homocysteine + Water ⇌ Adenine + S-Ribosyl-L-homocysteine | cytosol | 3.2.2.9 | HMPREF1203_RS13810 and HMPREF1203_RS13810 | -
HSST: homoserine O-succinyltransferase | L-homoserine + Succinyl-CoA → Coenzyme A + O-Succinyl-L-homoserine | cytosol | 2.3.1.46 | 1073386.3.3507.peg | -
SERATi: Serine acetyltransferase (EC 2.3.1.30) | Acetyl-CoA + L-serine → O-Acetyl-L-serine + Coenzyme A | cytosol | 2.3.1.30 | 1073386.3.1005_1.peg or 1073386.3.4102_4.peg or 1073386.3.4651_1.peg | -
r0060: L-Serine Ammonia-Lyase Ec:4.3.1.17 | L-serine → Ammonium + Pyruvate | cytosol | 4.3.1.17 | HMPREF1203_RS09170 and HMPREF1203_RS09170 | -

Genes: HMPREF1203_RS03050, WP_005781763.1, WP_005808014.1, HMPREF1203_RS14130, HMPREF1203_RS13810, 1073386.3.1794.peg, 1073386.3.2809.peg, 1073386.3.3113.peg, HMPREF1203_RS08130, WP_005810082.1, HMPREF1203_RS14065, HMPREF1203_RS09535, HMPREF1203_RS00740, HMPREF1203_RS14550, HMPREF1203_RS20210, HMPREF1203_RS08125, WP_005810085.1, WP_005805945.1, 1073386.3.1685_5.peg, 1073386.3.4735_5.peg, 1073386.3.3114_18.peg, 1073386.3.3507.peg, HMPREF1203_RS01005, HMPREF1203_RS10605, 1073386.3.1332.peg, 1073386.3.1406.peg, HMPREF1203_RS13920, 1073386.3.887_20.peg, 1073386.3.1005_1.peg, 1073386.3.4102_4.peg, 1073386.3.4651_1.peg, HMPREF1203_RS09770, WP_005809538.1, HMPREF1203_RS09170